One subsystem of C_acetobutylicum (DriesClose/Validation-PaRMMoSaHN), a genome-scale metabolic model of an organism or community that the file does not name: 5 reactions and 3 genes.

reaction | equation | compartment | EC | gene rule | PMID
6-Phospho-D-gluconate hydro-lyase(2-dehydro-3-deoxy-6-phospho-D-gluconate-forming) | 6-Phospho-D-gluconate → H2O + 2-Keto-3-deoxy-6-phosphogluconate | cytosol | 4.2.1.12 | BCPNCO_16170 | -
2-dehydro-3-deoxy-D-gluconate-6-phosphate D-glyceraldehyde-3-phosphate-lyase | 2-Keto-3-deoxy-6-phosphogluconate ⇌ Pyruvate + Glyceraldehyde3-phosphate | cytosol | 4.1.2.55, 4.1.2.14 | BCPNCO_15195 | -
2-dehydro-3-deoxy-D-galactonate-6-phosphate D-glyceraldehyde-3-phosphate-lyase (pyruvate-forming) | 2-Dehydro-3-deoxy-D-galactonate 6-phosphate ⇌ Pyruvate + Glyceraldehyde3-phosphate | cytosol | 4.1.2.55, 4.1.2.14 | BCPNCO_15195 | -
D-4-Hydroxy-2-oxoglutarate glyoxylate-lyase | (2R)-2-hydroxy-4-oxopentanedioate ⇌ Pyruvate + Glyoxalate | cytosol | 4.1.2.55, 4.1.2.14 | BCPNCO_13535 | -
6-Phospho-D-gluconate hydro-lyase(2-dehydro-3-deoxy-6-phospho-D-gluconate-forming) | 6-Phospho-D-gluconate → H2O + 2-Dehydro-3-deoxy-D-galactonate 6-phosphate | cytosol | 4.2.1.12 | BCPNCO_16170 | -

Subsystem: Entner-Doudoroff shunt